De Novo Triacylglycerol Biosynthesis TG(i-22:0/20:0/i-18:0) (PW166888)

Organism: Bos taurus
Category: Metabolic
Propagated by homology from PW042768

Description
A triglyceride (TG, triacylglycerol, TAG, or triacylglyceride) is an ester derived from glycerol and three fatty acids. Triglycerides are the main constituents of body fat in humans and other animals, as well as vegetable fat. They are also present in the blood to enable the bidirectional transference of adipose fat and blood glucose from the liver, and are a major component of human skin oils. (Wikipedia) De novo biosynthesis of triglycerides is also known as the phosphatidic acid pathway, and it is mainly associated with the liver and adipose tissue. All membrane-localized enzymes are coloured dark green in the image. First, dihydroxyacetone phosphate (or glycerone phosphate) from glycolysis is used by the cytosolic enzyme glycerol-3-phosphate dehydrogenase [NAD(+)] to synthesize sn-glycerol 3-phosphate. Second, the mitochondrial outer membrane enzyme glycerol-3-phosphate acyltransferase esterifies an acyl-group to the sn-1 position of sn-glycerol 3-phosphate to form 1-acyl-sn-glycerol 3-phosphate (lysophosphatidic acid or LPA). The next three steps are localized to the endoplasmic reticulum membrane. The enzyme 1-acyl-sn-glycerol-3-phosphate acyltransferase converts LPA into phosphatidic acid (1,2-diacyl-sn-glycerol 3-phosphate) by esterifying an acyl-group to the sn-2 position of the glycerol backbone. Next, magnesium-dependent phosphatidate phosphatase catalyzes the conversion of phosphatidic acid into diacylglycerol. Last, the enzyme diacylglycerol O-acyltransferase synthesizes triacylglycerol from diacylglycerol and a fatty acyl-CoA.

Reactions among these elements
1. Dihydroxyacetone phosphate + NADH => Glycerol 3-phosphate + NAD; enzyme: Glycerol-3-phosphate dehydrogenase [NAD(+)], cytoplasmic (GPD1)
2. Isodocosanoyl-CoA + Glycerol 3-phosphate => Coenzyme A + LysoPA(i-22:0/0:0); enzyme: Glycerol-3-phosphate acyltransferase (GNPAT)
3. LysoPA(i-22:0/0:0) + Eicosanoyl-CoA => Coenzyme A + PA(i-22:0/20:0); enzyme: 1-Acyl-sn-glycerol-3-phosphate acyltransferase
4. PA(i-22:0/20:0) + Water => DG(i-22:0/20:0/0:0) + Phosphate; enzyme: Phosphatidate phosphatase
5. DG(i-22:0/20:0/0:0) + Isooctadecanoyl-CoA => TG(i-22:0/20:0/i-18:0) + Coenzyme A; enzyme: Diacylglycerol O-acyltransferase

Proteins
Glycerol-3-phosphate dehydrogenase [NAD(+)], cytoplasmic (GPD1, Q5EA88)

Metabolites
Coenzyme A; DG(i-22:0/20:0/0:0); Dihydroxyacetone phosphate; Eicosanoyl-CoA; Glycerol 3-phosphate; Hydrogen Ion; Isodocosanoyl-CoA; Isooctadecanoyl-CoA; LysoPA(i-22:0/0:0); NAD; NADH; PA(i-22:0/20:0); Phosphate; TG(i-22:0/20:0/i-18:0); Water